Bacillus megaterium genome scale-model (spabinger/memosys): Metabolism of cofactors and vitamins
Organism: Priestia megaterium
156 reactions and 130 genes.

- H2O + Aminoimidazole ribotide -> H+ + 0.5 O2 + Orthophosphate + Glycolaldehyde + 4-Amino-5-hydroxymethyl-2-methylpyrimidine in the cytoplasm. thiamine biosynthesis protein ThiC, encoded by BMWSH_4796.
- ATP + 4-Amino-5-hydroxymethyl-2-methylpyrimidine -> H+ + ADP + 4-Amino-2-methyl-5-phosphomethylpyrimidine in the cytoplasm. hydroxymethylpyrimidine/phosphomethylpyrimidine kinase (EC 2.7.1.49), encoded by BMWSH_4680.
- ATP + 4-Amino-2-methyl-5-phosphomethylpyrimidine -> ADP + 2-Methyl-4-amino-5-hydroxymethylpyrimidine diphosphate in the cytoplasm. hydroxymethylpyrimidine/phosphomethylpyrimidine kinase (EC 2.7.4.7), encoded by BMWSH_4680.
- H+ + 2-Methyl-4-amino-5-hydroxymethylpyrimidine diphosphate + 4-Methyl-5-(2-phosphoethyl)-thiazole -> Diphosphate + Thiamin monophosphate in the cytoplasm. thiamine-phosphate pyrophosphorylase (EC 2.5.1.3), encoded by BMWSH_3087.
- H2O + Thiamin monophosphate -> Orthophosphate + Thiamine in the cytoplasm. thiamin monophosphate phosphohydrolase (EC 3.1.3.-), no gene assigned.
- H2O + Thiamine -> H+ + 4-Amino-5-hydroxymethyl-2-methylpyrimidine + 5-(2-Hydroxyethyl)-4-methylthiazole in the cytoplasm. thiaminase (transcriptional activator TenA) (EC 3.5.99.2), encoded by BMWSH_3107 or BMWSH_4357.
- ATP + 5-(2-Hydroxyethyl)-4-methylthiazole -> H+ + ADP + 4-Methyl-5-(2-phosphoethyl)-thiazole in the cytoplasm. hydroxyethylthiazole kinase (EC 2.7.1.50), encoded by BMWSH_3088.
- ATP + Thiamine -> H+ + AMP + Thiamin diphosphate in the cytoplasm. thiamine pyrophosphokinase (EC 2.7.6.2), encoded by BMWSH_0996.
- ATP + Thiamin diphosphate -> ADP + Thiamin triphosphate in the cytoplasm. thiamine pyrophosphokinase (EC 2.7.6.2), encoded by BMWSH_0996.
- H2O + Thiamin diphosphate -> H+ + Orthophosphate + Thiamin monophosphate in the cytoplasm. thiamin diphosphate phosphohydrolase (EC 3.6.1.15), no gene assigned.
- Glycine -> 3 H+ + Iminoglycine in the cytoplasm. glycine oxidase (EC 1.4.3.19), encoded by BMWSH_4684.
- 3 H2O + GTP -> 2 H+ + Diphosphate + Formate + 2,5-Diamino-6-(5-phospho-D-ribosylamino)pyrimidin-4(3H)-one in the cytoplasm. GTP cyclohydrolase II (EC 3.5.4.25), encoded by BMWSH_3320 or BMWSH_3935.
- H2O + H+ + 2,5-Diamino-6-(5-phospho-D-ribosylamino)pyrimidin-4(3H)-one -> Ammonia + 5-Amino-6-(5'-phosphoribosylamino)uracil in the cytoplasm. diaminohydroxyphosphoribosylaminopyrimidine deaminase (EC 3.5.4.26), encoded by BMWSH_3319.
- H+ + NADPH + 5-Amino-6-(5'-phosphoribosylamino)uracil -> NADP+ + 5-Amino-6-(5'-phosphoribitylamino)uracil in the cytoplasm. 5-amino-6-(5-phosphoribosylamino)uracil reductase (EC 1.1.1.193), encoded by BMWSH_3319.
- H2O + 5-Amino-6-(5'-phosphoribitylamino)uracil -> Orthophosphate + 4-(1-D-Ribitylamino)-5-amino-2,6-dihydroxypyrimidine in the cytoplasm. cca; tRNA nucleotidyltransferase (CCA-adding enzyme) (EC 3.1.3.-), no gene assigned.
- 4-(1-D-Ribitylamino)-5-amino-2,6-dihydroxypyrimidine + 3,4-Dihydroxy-2-butanone 4-phosphate -> 2 H2O + H+ + Orthophosphate + 6,7-Dimethyl-8-(D-ribityl)lumazine in the cytoplasm. 6,7-dimethyl-8-ribityllumazine synthase (EC 2.5.1.78), encoded by BMWSH_3934.
- 2 H+ + 2 6,7-Dimethyl-8-(D-ribityl)lumazine -> 4-(1-D-Ribitylamino)-5-amino-2,6-dihydroxypyrimidine + Riboflavin in the cytoplasm. riboflavin synthase alpha chain (EC 2.5.1.9), encoded by BMWSH_3936.
- ATP + Riboflavin -> H+ + ADP + FMN in the cytoplasm. riboflavin kinase / FMN adenylyltransferase (EC 2.7.1.26, 2.7.7.2), encoded by BMWSH_1080.
- H+ + NADPH + FMN -> NADP+ + FMNH2 in the cytoplasm. FMN reductase (EC 1.5.1.38), encoded by BMWSH_0538.
- NADH + O2 + FMNH2 -> NAD+ + 2 H2O + H+ + D-Erythrose 4-phosphate + Dimethylbenzimidazole in the cytoplasm. 5,6-dimethylbenzimidazole synthase (EC 1.14.99.40), encoded by BMWSH_4275.
- Dimethylbenzimidazole + Nicotinate D-ribonucleotide -> H+ + Nicotinate + alpha-ribazole 5'-phosphate in the cytoplasm. nicotinate-nucleotide-dimethylbenzimidazole phosphoribosyltransferase (EC 2.4.2.21), encoded by BMWSH_2131.
- H+ + 5-Phospho-alpha-D-ribose 1-diphosphate + Nicotinate -> Diphosphate + Nicotinate D-ribonucleotide in the cytoplasm. nicotinate phosphoribosyltransferase (EC 2.4.2.11), encoded by BMWSH_3037 or BMWSH_3999.
- H+ + ATP + Nicotinate D-ribonucleotide -> Diphosphate + Deamino-NAD+ in the cytoplasm. nicotinate-nucleotide adenylyltransferase (nadD) (EC 2.7.7.18), encoded by BMWSH_3036 or peg.692.
- Ammonia + ATP + Deamino-NAD+ -> NAD+ + H+ + AMP + Diphosphate in the cytoplasm. NAD+ synthase (nadE) (EC 6.3.1.5), encoded by BMWSH_3035 or BMWSH_3998.
- H+ + D-Ribose 1-phosphate + Nicotinate <-> Orthophosphate + Nicotinate D-ribonucleoside in the cytoplasm. purine-nucleoside phosphorylase (EC 2.4.2.1), encoded by BMWSH_0837 or BMWSH_1200.
- H2O + alpha-ribazole 5'-phosphate -> Orthophosphate + alpha-Ribazole in the cytoplasm. alpha-ribazole 5-phosphate phosphatase (EC 3.1.3.73), encoded by BMWSH_3281.
- adenosine-GDP-cobinamide + alpha-Ribazole -> H+ + Cobamide coenzyme + GMP in the cytoplasm. adenosylcobalamin (5'-phosphate) synthase (EC 2.7.8.26), encoded by BMWSH_3282.
- NAD+ + H2O + D-Erythrose 4-phosphate -> NADH + 2 H+ + 4-Phospho-D-erythronate in the cytoplasm. D-erythrose 4-phosphate:NAD+ oxidoreductase (EC 1.2.1.72), no gene assigned.
- NAD+ + 4-Phospho-D-erythronate -> NADH + H+ + 2-Oxo-3-hydroxy-4-phosphobutanoate in the cytoplasm. 4-phospho-D-erythronate:NAD+ 2-oxidoreductase (EC 1.1.1.290), no gene assigned.
- FMNH2 + 2 Cob(II)yrinate a,c diamide -> FMN + 2 Cob(I)yrinate a,c diamide in the cytoplasm. cob(II)yrinic acid a,c-diamide reductase (EC 1.16.8.1), encoded by BMWSH_4275.
- ATP + Cob(I)yrinate a,c diamide -> Triphosphate + Adenosyl cobyrinate a,c diamide in the cytoplasm. cob(I)alamin adenosyltransferase (EC 2.5.1.17), encoded by BMWSH_2602.
- 4 H2O + 4 ATP + 4 L-Glutamine + Adenosyl cobyrinate a,c diamide -> 4 H+ + 4 L-Glutamate + 4 ADP + 4 Orthophosphate + Adenosyl cobyrinate hexaamide in the cytoplasm. adenosylcobyric acid synthase (EC 6.3.5.10), encoded by BMWSH_2242.
- ATP + Adenosyl cobyrinate hexaamide + (R)-1-aminopropan-2-ol -> H+ + ADP + Orthophosphate + Adenosyl cobinamide in the cytoplasm. adenosylcobyric acid:(R)-1-aminopropan-2-ol ligase (ADP-forming) (EC 6.3.1.10), encoded by BMWSH_3285.
- H2O + Adenosyl cobinamide -> Adenosyl cobyrinate hexaamide + (R)-1-aminopropan-2-ol in the cytoplasm. adenosylcobinamide hydrolase (EC 3.5.1.90), encoded by BMWSH_3286.
- ATP + Adenosyl cobyrinate hexaamide + D-1-Aminopropan-2-ol O-phosphate -> H+ + ADP + Orthophosphate + Adenosyl cobinamide phosphate in the cytoplasm. adenosylcobyric acid:(R)-1-aminopropan-2-yl phosphate ligase (EC 6.3.1.10), encoded by BMWSH_3285.
- H+ + GTP + Adenosyl cobinamide phosphate -> Diphosphate + adenosine-GDP-cobinamide in the cytoplasm. adenosylcobinamide kinase (EC 2.7.7.62), encoded by BMWSH_3283.
- GTP + Adenosyl cobinamide -> H+ + Adenosyl cobinamide phosphate + GDP in the cytoplasm. adenosylcobinamide kinase (EC 2.7.1.156), encoded by BMWSH_3283.
- ATP + Adenosyl cobinamide -> H+ + ADP + Adenosyl cobinamide phosphate in the cytoplasm. adenosylcobinamide kinase (EC 2.7.1.156), encoded by BMWSH_3283.
- ATP + L-Glutamate + Dihydropteroate -> H+ + ADP + Orthophosphate + Dihydrofolate in the cytoplasm. dihydrofolate synthase / folylpolyglutamate synthase (EC 6.3.2.12, 6.3.2.17), encoded by BMWSH_0575.
- NADP+ + Dihydrofolate <-> H+ + NADPH + Folate in the cytoplasm. dihydrofolate reductase (EC 1.5.1.3), encoded by BMWSH_1166.
- H+ + NADPH + Dihydrofolate <-> NADP+ + Tetrahydrofolate in the cytoplasm. dihydrofolate reductase (EC 1.5.1.3), encoded by BMWSH_1166.
- 2 H+ + ATP + L-Glutamate + Tetrahydrofolate -> ADP + Orthophosphate + Tetrahydrofolyl-[Glu](2) in the cytoplasm. folylpolyglutamate synthase (EC 6.3.2.17), encoded by BMWSH_0575.
- ATP + L-Glutamate + Tetrahydrofolyl-[Glu](2) <-> ADP + Orthophosphate + Tetrahydrofolyl-[Glu](3) in the cytoplasm. folylpolyglutamate synthase (EC 6.3.2.17), encoded by BMWSH_0575.
- ATP + Tetrahydrofolate + Formate -> ADP + Orthophosphate + 10-Formyltetrahydrofolate in the cytoplasm. Formate:tetrahydrofolate ligase (ADP-forming) (EC 6.3.4.3), encoded by BMWSH_3298.
- H+ + 10-Formyltetrahydrofolate <-> H2O + 5,10-Methenyltetrahydrofolate in the cytoplasm. methylenetetrahydrofolate dehydrogenase (NADP+) / methenyltetrahydrofolate cyclohydrolase (EC 3.5.4.9, 1.5.1.5), encoded by BMWSH_3156 or BMWSH_3157.
- H2O + 5'-Phosphoribosylglycinamide + 5,10-Methenyltetrahydrofolate -> 2 H+ + Tetrahydrofolate + 5'-Phosphoribosyl-N-formylglycinamide in the cytoplasm. phosphoribosylglycinamide formyltransferase 1 (EC 2.1.2.2), encoded by BMWSH_4949.
- H2O + 5,10-Methenyltetrahydrofolate -> H+ + 5-Formyltetrahydrofolate in the cytoplasm. aminomethyltransferase (EC 2.1.2.10), encoded by BMWSH_0752.
- ATP + 5-Formyltetrahydrofolate -> ADP + Orthophosphate + 5,10-Methenyltetrahydrofolate in the cytoplasm. 5-formyltetrahydrofolate cyclo-ligase (EC 6.3.3.2), encoded by BMWSH_0729.
- NADPH + 5,10-Methenyltetrahydrofolate <-> NADP+ + 5,10-Methylenetetrahydrofolate in the cytoplasm. methylenetetrahydrofolate dehydrogenase (NADP+) / methenyltetrahydrofolate cyclohydrolase (EC 3.5.4.9, 1.5.1.5), encoded by BMWSH_3156 or BMWSH_3157.
- H2O + 5,10-Methylenetetrahydrofolate + 3-Methyl-2-oxobutanoic acid -> Tetrahydrofolate + 2-Dehydropantoate in the cytoplasm. 3-methyl-2-oxobutanoate hydroxymethyltransferase (EC 2.1.2.11), encoded by BMWSH_3840.
- H+ + NADPH + 2-Dehydropantoate -> NADP+ + (R)-Pantoate in the cytoplasm. 2-dehydropantoate 2-reductase (panE, apbA) (EC 1.1.1.169), encoded by BMWSH_0940 or BMWSH_3274.
- ATP + beta-Alanine + (R)-Pantoate -> H+ + AMP + Diphosphate + Pantothenate in the cytoplasm. pantoate-beta-alanine ligase (EC 6.3.2.1), encoded by BMWSH_3839.
- ATP + Pantothenate -> H+ + ADP + D-4'-Phosphopantothenate in the cytoplasm. type III pantothenate kinase (EC 2.7.1.33), encoded by BMWSH_5139.
- L-Cysteine + CTP + D-4'-Phosphopantothenate -> H+ + Diphosphate + CMP + (R)-4'-Phosphopantothenoyl-L-cysteine in the cytoplasm. phosphopantothenoylcysteine decarboxylase / phosphopantothenate-cysteine ligase (EC 6.3.2.5), encoded by BMWSH_0987.
- H+ + (R)-4'-Phosphopantothenoyl-L-cysteine -> CO2 + Pantetheine 4'-phosphate in the cytoplasm. phosphopantothenoylcysteine decarboxylase / phosphopantothenate-cysteine ligase (EC 4.1.1.36), encoded by BMWSH_0987.
- H+ + ATP + Pantetheine 4'-phosphate -> Diphosphate + Dephospho-CoA in the cytoplasm. ATP:pantetheine-4'-phosphate adenylyltransferase (EC 2.7.7.3), encoded by BMWSH_0929.
- ATP + Dephospho-CoA -> H+ + ADP + CoA in the cytoplasm. dephospho-CoA kinase (coaE) (EC 2.7.1.24), encoded by BMWSH_0490.
- ATP + L-Cysteine + D-4'-Phosphopantothenate -> H+ + AMP + Diphosphate + (R)-4'-Phosphopantothenoyl-L-cysteine in the cytoplasm. phosphopantothenoylcysteine decarboxylase / phosphopantothenate-cysteine ligase (EC 6.3.2.5), encoded by BMWSH_0987.
- 5,10-Methylenetetrahydrofolate + dUMP <-> Dihydrofolate + dTMP in the cytoplasm. thymidylate synthase (EC 2.1.1.45), encoded by BMWSH_1165.
- H+ + NADPH + 5,10-Methylenetetrahydrofolate -> NADP+ + 5-Methyltetrahydrofolate in the cytoplasm. 5,10-methylenetetrahydrofolate reductase (EC 1.5.1.20), encoded by BMWSH_3939.
- L-Homocysteine + 5-Methyltetrahydrofolate -> Tetrahydrofolate + L-Methionine in the cytoplasm. 5-methyltetrahydrofolate-homocysteine methyltransferase (EC 2.1.1.13), encoded by BMWSH_3940.
- 2 S-Adenosyl-L-methionine + octanoyl-[acyl-carrier protein] + 2 Sulfur donor <-> 4 H+ + 2 L-Methionine + 2 5'-Deoxyadenosine + Lipoyl-[acp] in the cytoplasm. lipoic acid synthetase (EC 2.8.1.8), encoded by BMWSH_0290.
- NADH + H+ + 5,10-Methylenetetrahydrofolate -> NAD+ + 5-Methyltetrahydrofolate in the cytoplasm. 5,10-methylenetetrahydrofolate reductase (EC 1.5.1.20), encoded by BMWSH_3939.
- ATP + L-Glutamate + tRNA(Glu) -> AMP + Diphosphate + L-Glutamyl-tRNA(Glu) in the cytoplasm. nondiscriminating glutamyl-tRNA synthetase (EC 6.1.1.24), encoded by BMWSH_5121.
- H+ + NADPH + L-Glutamyl-tRNA(Glu) -> NADP+ + tRNA(Glu) + (S)-4-Amino-5-oxopentanoate in the cytoplasm. glutamyl-tRNA reductase (EC 1.2.1.70), encoded by BMWSH_0565.
- (S)-4-Amino-5-oxopentanoate -> 5-Aminolevulinate in the cytoplasm. glutamate-1-semialdehyde 2,1-aminomutase (EC 5.4.3.8), encoded by BMWSH_0570 or BMWSH_4816.
- 2 5-Aminolevulinate -> 2 H2O + H+ + Porphobilinogen in the cytoplasm. 5-Aminolevulinate hydro-lyase(adding 5-aminolevulinate|porphobilinogen synthase (EC 4.2.1.24), encoded by BMWSH_0569.
- H2O + 4 Porphobilinogen -> 4 Ammonia + Hydroxymethylbilane in the cytoplasm. hydroxymethylbilane synthase (EC 2.5.1.61), encoded by BMWSH_0567.
- 8 H+ + Hydroxymethylbilane -> H2O + uroporphyrinogen I in the cytoplasm. spontaneous, no gene assigned.
- uroporphyrinogen I -> 4 H+ + 4 CO2 + coproporphyrinogen I in the cytoplasm. uroporphyrinogen decarboxylase (EC 4.1.1.37), encoded by BMWSH_4638.
- Hydroxymethylbilane -> H2O + Uroporphyrinogen III in the cytoplasm. uroporphyrinogen-III synthase (EC 4.2.1.75), encoded by BMWSH_0568 or BMWSH_2728.
- 4 H+ + Uroporphyrinogen III -> 4 CO2 + Coproporphyrinogen III in the cytoplasm. uroporphyrinogen decarboxylase (EC 4.1.1.37), encoded by BMWSH_4638.
- 2 S-Adenosyl-L-methionine + Coproporphyrinogen III -> 2 CO2 + 2 L-Methionine + 2 5'-Deoxyadenosine + Protoporphyrinogen IX in the cytoplasm. oxygen-independent coproporphyrinogen III oxidase (EC 1.3.99.22), encoded by BMWSH_0672 or BMWSH_4666.
- 3 O2 + 2 Protoporphyrinogen IX -> 6 H2O + 2 Protoporphyrin in the cytoplasm. oxygen-dependent protoporphyrinogen oxidase (EC 1.3.3.4), encoded by BMWSH_1251 or BMWSH_4636.
- Protoporphyrin + Fe2+ -> 2 H+ + Heme in the cytoplasm. ferrochelatase (EC 4.99.1.1), encoded by BMWSH_4637.
- H2O + Heme + trans,trans-Farnesyl diphosphate <-> Diphosphate + Heme O in the cytoplasm. protoheme IX farnesyltransferase (EC 2.5.1.-), encoded by BMWSH_3175 or BMWSH_3859.
- H2O + Heme O -> 4 H+ + Heme A in the cytoplasm. Heme A synthase, encoded by BMWSH_3383 or BMWSH_3860.
- 2 S-Adenosyl-L-methionine + Uroporphyrinogen III -> H+ + 2 S-Adenosyl-L-homocysteine + Precorrin 2 in the cytoplasm. uroporphyrinogen methyltransferase (EC 2.1.1.107), encoded by BMWSH_0345 or BMWSH_2600 or BMWSH_4087.
- NAD+ + Precorrin 2 -> NADH + 2 H+ + sirohydrochlorin in the cytoplasm. S-Adenosyl-L-methionine:uroporphyrin-III C-methyltransferase (EC 1.3.1.76), encoded by (peg.369 and BMWSH_0345) or BMWSH_2600 or BMWSH_4087.
- sirohydrochlorin + Co2+ -> 2 H+ + Cobalt-sirohydrochlorin in the cytoplasm. sirohydrochlorin cobalt-lyase (cbiX) (EC 4.99.1.3), encoded by peg.2661.
- S-Adenosyl-L-methionine + Cobalt-sirohydrochlorin -> H+ + S-Adenosyl-L-homocysteine + Cobalt-factor III in the cytoplasm. S-adenosyl-L-methionine:cobalt-factor-II C20-methyltransferase (cbiL) (EC 2.1.1.151), no gene assigned.
- 3 H+ + Cobalt-factor III <-> Cobalt-precorrin 3 in the cytoplasm. Cobalt-precorrin-2 C(20)-methyltransferase, no gene assigned.
- H+ + S-Adenosyl-L-methionine + Cobalt-precorrin 3 -> S-Adenosyl-L-homocysteine + Cobalt-precorrin 4 in the cytoplasm. precorrin-3B C17-methyltransferase (cbiH) (EC 2.1.1.131), encoded by peg.2660.
- S-Adenosyl-L-methionine + Cobalt-precorrin 4 -> 3 H+ + S-Adenosyl-L-homocysteine + Cobalt-precorrin 5A in the cytoplasm. cobalt-precorrin-4 methyltransferase (cbiF) (EC 2.1.1.133), encoded by peg.2667.
- H2O + Cobalt-precorrin 5A -> Acetaldehyde + Cobalt-precorrin 5B in the cytoplasm. cobalt-precorrin 5A hydrolase (cbiG) (EC 3.7.1.12), encoded by peg.2668.
- S-Adenosyl-L-methionine + Cobalt-precorrin 5B -> H+ + S-Adenosyl-L-homocysteine + Cobalt-precorrin 6 in the cytoplasm. cobalt-precorrin-5B (C1)-methyltransferase (cbiD) (EC 2.1.1.195), encoded by peg.2664.
- H+ + NADPH + Cobalt-precorrin 6 -> NADP+ + Cobalt-dihydro-precorrin 6 in the cytoplasm. precorrin-6A reductase (cbiJ) (EC 1.3.1.54), encoded by peg.2662.
- S-Adenosyl-L-methionine + Cobalt-dihydro-precorrin 6 -> H+ + S-Adenosyl-L-homocysteine + Cobalt-precorrin 7 in the cytoplasm. precorrin-6Y C5,15-methyltransferase (cbiE) (EC 2.1.1.132), encoded by peg.2665.
- S-Adenosyl-L-methionine + Cobalt-precorrin 7 -> CO2 + S-Adenosyl-L-homocysteine + Cobalt-precorrin 8 in the cytoplasm. cobalt-precorrin-7 (C15)-methyltransferase (cbiT) (EC 2.1.1.196), encoded by peg.2665.
- Cobalt-precorrin 8 -> Cobyrinate in the cytoplasm. precorrin-8X methylmutase (cbiC) (EC 5.4.1.2), encoded by peg.2663.
- 2 H2O + 2 ATP + 2 L-Glutamine + Cobyrinate -> 2 H+ + 2 L-Glutamate + 2 ADP + 2 Orthophosphate + Cob(II)yrinate a,c diamide in the cytoplasm. cobyrinic acid a,c-diamide synthase (cbia), encoded by peg.2669.
- S-Adenosyl-L-methionine + Malonyl-[ACP] <-> S-Adenosyl-L-homocysteine + Malonyl-[acyl-carrier protein] methyl ester in the cytoplasm. malonyl-CoA O-methyltransferase (EC 2.1.1.197), encoded by BMWSH_1493.
- Fe2+ + sirohydrochlorin <-> 2 H+ + Siroheme in the cytoplasm. sirohydrochlorin ferrochelatase (EC 4.99.1.4), encoded by peg.368.
- S-Adenosyl-L-methionine + Precorrin 2 -> H+ + S-Adenosyl-L-homocysteine + precorrin 3A in the cytoplasm. S-Adenosyl-L-methionine:precorrin-4 C20-methyltransferase (cboI) (EC 2.1.1.130), encoded by peg.2666.
- NADH + H+ + O2 + precorrin 3A -> NAD+ + H2O + Precorrin 3B in the cytoplasm. precorrin-3B synthase (cobG) (EC 1.14.13.83), no gene assigned.
- S-Adenosyl-L-methionine + Precorrin 3B -> 2 H+ + S-Adenosyl-L-homocysteine + Precorrin 4 in the cytoplasm. S-Adenosyl-L-methionine:precorrin-3B C17-methyltransferase (cobJ) (EC 2.1.1.131), encoded by peg.2660.
- S-Adenosyl-L-methionine + Precorrin 4 -> H+ + S-Adenosyl-L-homocysteine + precorrin 5 in the cytoplasm. S-adenosyl-L-methionine:precorrin-4 C11 methyltransferase (EC 2.1.1.133), encoded by peg.2667.
- H2O + S-Adenosyl-L-methionine + precorrin 5 -> 2 H+ + Acetate + S-Adenosyl-L-homocysteine + Precorrin 6X in the cytoplasm. precorrin-6x synthase (cobF) (EC 2.1.1.152), no gene assigned.
- 2 H+ + NADPH + Precorrin 6X -> NADP+ + Precorrin 6Y in the cytoplasm. precorrin-6Y:NADP+ oxidoreductase (cboK) (EC 1.3.1.54), encoded by peg.2662.
- 2 S-Adenosyl-L-methionine + Precorrin 6Y -> 2 H+ + CO2 + 2 S-Adenosyl-L-homocysteine + Precorrin 8X in the cytoplasm. S-Adenosyl-L-methionine:1-precorrin-6Y C5,15-methyltransferase (cboL) (EC 2.1.1.132), encoded by peg.2665.
- H+ + Precorrin 8X -> Hydrogenobyrinate in the cytoplasm. Precorrin 8X 11,12-methylmutase (cboH) (EC 5.4.1.2), encoded by peg.2663.
- 2 H2O + 2 ATP + 2 L-Glutamine + Hydrogenobyrinate -> 2 H+ + 2 L-Glutamate + 2 ADP + 2 Orthophosphate + Hydrogenobyrinate a,c diamide in the cytoplasm. Cobyrinic acid A,C-diamide synthase (cboB) (EC 6.3.5.9), encoded by peg.2669.
- H2O + ATP + Co2+ + Hydrogenobyrinate a,c diamide -> 3 H+ + ADP + Orthophosphate + Cob(II)yrinate a,c diamide in the cytoplasm. colbalt chelatase(complex) (conNST) (EC 6.6.1.2), no gene assigned.
- H+ + ATP + FMN -> Diphosphate + FAD in the cytoplasm. riboflavin kinase / FMN adenylyltransferase (EC 2.7.1.26, 2.7.7.2), encoded by BMWSH_1080.
- D-Ribulose 5-phosphate -> H+ + Formate + 3,4-Dihydroxy-2-butanone 4-phosphate in the cytoplasm. GTP cyclohydrolase II (ribA) (EC 4.1.99.12), encoded by BMWSH_3935.
- L-Aspartate + O2 -> H+ + H2O2 + Iminoaspartate in the cytoplasm. L-aspartate oxidase (EC 1.4.3.16), encoded by BMWSH_0599.
- Dihydroxyacetone phosphate + Iminoaspartate -> 2 H2O + Orthophosphate + Pyridine-2,3-dicarboxylate in the cytoplasm. quinolinate synthase (EC 2.5.1.72), encoded by peg.623.
- 2 H+ + 5-Phospho-alpha-D-ribose 1-diphosphate + Pyridine-2,3-dicarboxylate -> Diphosphate + CO2 + Nicotinate D-ribonucleotide in the cytoplasm. nicotinate-nucleotide pyrophosphorylase (carboxylating) (EC 2.4.2.19), encoded by peg.622.
- NAD+ + ATP -> H+ + NADP+ + ADP in the cytoplasm. NAD+ kinase (EC 2.7.1.23), encoded by BMWSH_0449 or BMWSH_4525.
- H+ + ATP + Nicotinamide D-ribonucleotide <-> NAD+ + Diphosphate in the cytoplasm. ATP:nicotinamide-nucleotide adenylyltransferase (EC 2.7.7.18), encoded by BMWSH_3036 or peg.692.
- H2O + Nicotinamide D-ribonucleotide -> Orthophosphate + N-Ribosylnicotinamide in the cytoplasm. nicotinamide ribonucleotide phosphohydrolase (EC 3.1.3.5), encoded by BMWSH_2510.
- Orthophosphate + N-Ribosylnicotinamide <-> H+ + D-Ribose 1-phosphate + Nicotinamide in the cytoplasm. purine-nucleoside phosphorylase (EC 2.4.2.1), encoded by BMWSH_0837 or BMWSH_1200.
- H2O + Nicotinamide -> Ammonia + Nicotinate in the cytoplasm. nicotinamide amidohydrolase, no gene assigned.
- H2O + N-Ribosylnicotinamide -> H+ + D-Ribose + Nicotinamide in the cytoplasm. purine nucleosidase (EC 3.2.2.1), encoded by BMWSH_4690.
- H+ + NADPH + (S)-2-Acetolactate <-> NADP+ + (R)-2,3-Dihydroxy-3-methylbutanoate in the cytoplasm. ketol-acid reductoisomerase (EC 1.1.1.86), encoded by BMWSH_0553.
- H+ + L-Aspartate -> CO2 + beta-Alanine in the cytoplasm. glutamate decarboxylase (gadB)/aspartate 1-decarboxylase (panD) (EC 4.1.1.15, 4.1.1.11), encoded by BMWSH_2746 or BMWSH_3838.
- ATP + Pantetheine -> H+ + ADP + Pantetheine 4'-phosphate in the cytoplasm. pantetheine kinase (EC 2.7.1.33), encoded by BMWSH_5139.
- H2O + Pimeloyl-[acyl-carrier protein] methyl ester <-> Pimeloyl-[acyl-carrier protein] + methanol in the cytoplasm. pimelyl-[acyl-carrier protein] methyl ester esterase (EC 3.1.1.85), encoded by BMWSH_1494.
- L-Alanine + Pimeloyl-[acyl-carrier protein] -> CO2 + Acyl-carrier protein + 8-Amino-7-oxononanoate in the cytoplasm. 8-amino-7-oxononanoate synthase (EC 2.3.1.47), encoded by BMWSH_1495.
- S-Adenosyl-L-methionine + 8-Amino-7-oxononanoate <-> S-Adenosyl-4-methylthio-2-oxobutanoate + 7,8-Diaminononanoate in the cytoplasm. adenosylmethionine-8-amino-7-oxononanoate transaminase (EC 2.6.1.62), encoded by BMWSH_4416.
- ATP + CO2 + 7,8-Diaminononanoate -> 3 H+ + ADP + Orthophosphate + Dethiobiotin in the cytoplasm. dethiobiotin synthetase (EC 6.3.3.3), encoded by BMWSH_4417.
- S-Adenosyl-L-methionine + Dethiobiotin + Sulfur -> H+ + L-Methionine + Biotin + 5'-Deoxyadenosine in the cytoplasm. biotin synthetase (EC 2.8.1.6), encoded by BMWSH_4785.
- L-Alanine + H+ + Pimeloyl-CoA -> CO2 + CoA + 8-Amino-7-oxononanoate in the cytoplasm. 8-amino-7-oxononanoate synthase (EC 2.3.1.47), encoded by BMWSH_1495.
- H2O + H+ + GTP -> Formamidopyrimidine nucleoside triphosphate in the cytoplasm. GTP cyclohydrolase I (EC 3.5.4.16), encoded by BMWSH_0900 or BMWSH_4149.
- H2O + Formamidopyrimidine nucleoside triphosphate -> 2 H+ + Formate + 2,5-Diaminopyrimidine nucleoside triphosphate in the cytoplasm. GTP cyclohydrolase I (EC 3.5.4.16), encoded by BMWSH_0900 or BMWSH_4149.
- 2,5-Diaminopyrimidine nucleoside triphosphate -> 2,5-Diamino-6-(5'-triphosphoryl-3',4'-trihydroxy-2'-oxopentyl)-amino-4-oxopyrimidine in the cytoplasm. GTP cyclohydrolase I (EC 3.5.4.16), encoded by BMWSH_0900 or BMWSH_4149.
- 2,5-Diamino-6-(5'-triphosphoryl-3',4'-trihydroxy-2'-oxopentyl)-amino-4-oxopyrimidine -> H2O + 2-Amino-4-hydroxy-6-(erythro-1,2,3-trihydroxypropyl)dihydropteridine triphosphate in the cytoplasm. GTP cyclohydrolase I (EC 3.5.4.16), encoded by BMWSH_0900 or BMWSH_4149.
- 2-Amino-4-hydroxy-6-(erythro-1,2,3-trihydroxypropyl)dihydropteridine triphosphate -> Triphosphate + 6-Pyruvoyltetrahydropterin in the cytoplasm. 2-amino-4-hydroxy-6-(erythro-1,2,3-trihydroxypropyl) dihydropteridine triphosphate lyase (EC 4.2.3.12), encoded by BMWSH_3961.
- 3 H2O + 2-Amino-4-hydroxy-6-(erythro-1,2,3-trihydroxypropyl)dihydropteridine triphosphate -> 2 H+ + 3 Orthophosphate + 7,8-Dihydroneopterin in the cytoplasm. alkaline phosphatase D (phoD) (EC 3.1.3.1), encoded by BMWSH_0183 or BMWSH_4018.
- 7,8-Dihydroneopterin -> Glycolaldehyde + 2-Amino-4-hydroxy-6-hydroxymethyl-7,8-dihydropteridine in the cytoplasm. dihydroneopterin aldolase (EC 4.1.2.25), encoded by BMWSH_5133.
- ATP + 2-Amino-4-hydroxy-6-hydroxymethyl-7,8-dihydropteridine -> H+ + AMP + 2-Amino-7,8-dihydro-4-hydroxy-6-(diphosphooxymethyl)pteridine in the cytoplasm. ATP:2-amino-4-hydroxy-6-hydroxymethyl-7,8-dihydropteridine (EC 2.7.6.3), encoded by BMWSH_5132.
- 2-Amino-7,8-dihydro-4-hydroxy-6-(diphosphooxymethyl)pteridine + 4-Aminobenzoate -> Diphosphate + Dihydropteroate in the cytoplasm. dihydropteroate synthase (EC 2.5.1.15), encoded by BMWSH_4423.
- 2-Amino-4-hydroxy-6-hydroxymethyl-7,8-dihydropteridine + 4-Aminobenzoate -> H2O + Dihydropteroate in the cytoplasm. dihydropteroate synthase (folP) (EC 2.5.1.15), encoded by BMWSH_4423.
- H2O + Dihydroxyacetone phosphate -> Orthophosphate + Glycerone in the cytoplasm. alkaline phosphatase D (EC 3.1.3.1), encoded by BMWSH_0183 or BMWSH_4018.
- L-Glutamine + Chorismate -> L-Glutamate + 4-Amino-4-deoxychorismate in the cytoplasm. para-aminobenzoate synthetase (EC 2.6.1.85), encoded by BMWSH_5135 and BMWSH_5136.
- 4-Amino-4-deoxychorismate -> Pyruvate + H+ + 4-Aminobenzoate in the cytoplasm. 4-amino-4-deoxychorismate pyruvate-lyase (EC 4.1.3.38), encoded by BMWSH_5134.
- 4 H+ + O2 + 4 Fe2+ -> 2 H2O + 4 Fe3+ in the cytoplasm. ferritin (EC 1.16.3.1), encoded by BMWSH_1389.
- H+ + ATP + cobinamide -> Triphosphate + Adenosyl cobinamide in the cytoplasm. cob(I)yrinic acid a,c-diamide adenosyltransferase (EC 2.5.1.17), encoded by BMWSH_2602.
- ATP + L-Threonine -> H+ + ADP + L-Threonine O-3-phosphate in the cytoplasm. ATP:L-threonine O-phosphotransferase, encoded by BMWSH_3236.
- H+ + L-Threonine O-3-phosphate <-> CO2 + D-1-Aminopropan-2-ol O-phosphate in the cytoplasm. L-threonine-O-3-phosphate carboxy-lyase (EC 4.1.1.81), encoded by BMWSH_3284.
- Chorismate <-> Isochorismate in the cytoplasm. chorismate hydroxymutase (EC 5.4.4.2), encoded by BMWSH_0354.
- H+ + 2-Oxoglutarate + Isochorismate -> CO2 + 2-Succinyl-5-enolpyruvyl-6-hydroxy-3-cyclohexene-1-carboxylate in the cytoplasm. 2-succinyl-5-enolpyruvyl-6-hydroxy-3-cyclohexene-1-carboxylate synthase (EC 2.2.1.9), encoded by BMWSH_0355.
- 2-Succinyl-5-enolpyruvyl-6-hydroxy-3-cyclohexene-1-carboxylate -> Pyruvate + (1R,6R)-6-Hydroxy-2-succinylcyclohexa-2,4-diene-1-carboxylate in the cytoplasm. 2-succinyl-6-hydroxy-2,4-cyclohexadiene-1-carboxylate synthase (EC 4.2.99.20), encoded by BMWSH_0356.
- (1R,6R)-6-Hydroxy-2-succinylcyclohexa-2,4-diene-1-carboxylate -> H2O + 2-Succinylbenzoate in the cytoplasm. O-succinylbenzoate synthase (EC 4.2.1.113), encoded by BMWSH_0359 or BMWSH_4172.
- ATP + CoA + 2-Succinylbenzoate -> AMP + Diphosphate + 2-Succinylbenzoyl-CoA in the cytoplasm. O-succinylbenzoic acid-CoA ligase (EC 6.2.1.26), encoded by BMWSH_0358.
- H+ + 2-Succinylbenzoyl-CoA <-> H2O + 1,4-Dihydroxy-2-naphthoyl-CoA in the cytoplasm. naphthoate synthase (EC 4.1.3.36), encoded by BMWSH_0357.
- H2O + 1,4-Dihydroxy-2-naphthoyl-CoA -> H+ + CoA + 1,4-Dihydroxy-2-naphthoate in the cytoplasm. 1,4-dihydroxy-2-naphthoyl-CoA hydrolase (EC 3.1.2.28), no gene assigned.
- H+ + 1,4-Dihydroxy-2-naphthoate + all-trans-Octaprenyl diphosphate -> Diphosphate + CO2 + 2-demethylmenaquinol-8 in the cytoplasm. 1,4-dihydroxy-2-naphthoate octaprenyltransferase (EC 2.5.1.74), encoded by BMWSH_2976.
- S-Adenosyl-L-methionine + 2-demethylmenaquinol-8 -> H+ + S-Adenosyl-L-homocysteine + Menaquinol 8 in the cytoplasm. ubiquinone/menaquinone biosynthesis methyltransferase (EC 2.1.1.163), encoded by BMWSH_0903.
- 1,4-Dihydroxy-2-naphthoate + Phytyl diphosphate -> H+ + Diphosphate + CO2 + 2-Phytyl-1,4-naphthoquinone in the cytoplasm. 1,4-dihydroxy-2-naphthoate octaprenyltransferase (EC 2.5.1.-), encoded by BMWSH_2976.
- S-Adenosyl-L-methionine + 2-Phytyl-1,4-naphthoquinone -> H+ + S-Adenosyl-L-homocysteine + Phylloquinone in the cytoplasm. ubiquinone/menaquinone biosynthesis methyltransferase (EC 2.1.1.163), encoded by BMWSH_0903.
- L-Glutamine + D-Glyceraldehyde 3-phosphate + D-Ribulose 5-phosphate -> 3 H2O + H+ + L-Glutamate + Orthophosphate + Pyridoxal phosphate in the cytoplasm. pyridoxine biosynthesis protein, encoded by (BMWSH_2868 or BMWSH_4972) or BMWSH_4971.
- ATP + pyridoxal -> H+ + ADP + Pyridoxal phosphate in the cytoplasm. pyridoxine kinase (EC 2.7.1.35), encoded by BMWSH_0064.
- ATP + pyridoxamine -> H+ + ADP + pyridoxamine 5'-phosphate in the cytoplasm. pyridoxine kinase (EC 2.7.1.35), encoded by BMWSH_0064.
- ATP + pyridoxine -> H+ + ADP + pyridoxine 5'-phosphate in the cytoplasm. pyridoxine kinase (EC 2.7.1.35), encoded by BMWSH_0064.
- H2O + GTP -> H+ + Diphosphate + Precursor Z in the cytoplasm. molybdenum cofactor biosynthesis protein, encoded by BMWSH_0239 or BMWSH_1436.